Tyrosine, Tryptophan, and Phenylalanine Metabolism in an organism or community that the file does not name
Subsystem of imIsor_annotated_hierarchical (weilandtd/flux-transfomer), a genome-scale metabolic model of an organism or community that the file does not name. It holds 15 reactions.
The model file names no subsystems; reactions are grouped by the subsystem or pathway that their identifiers have in BiGG, VMH, KEGG or MetaCyc, so a group may be only a fragment of its pathway.

- 5-O-(1-carboxyvinyl)-3-phosphoshikimic acid → chorismate + phosphate in the cytosol. Chorismate synthase (EC 4.2.3.5), no gene assigned.
- chorismate + L-glutamine → anthranilate + L-glutamate + H+ + pyruvate in the cytosol. Anthranilate synthase (EC 4.1.3.27), no gene assigned.
- anthranilate + PRPP → diphosphate + N-(5-phospho-beta-D-ribosyl)anthranilate in the cytosol. Anthranilate phosphoribosyltransferase (EC 2.4.2.18), no gene assigned.
- N-(5-phospho-beta-D-ribosyl)anthranilate → 1-(2-carboxyphenylamino)-1-deoxy-D-ribulose 5-phosphate in the cytosol. Phosphoribosylanthranilate isomerase (irreversible) (EC 5.3.1.24), no gene assigned.
- 1-(2-carboxyphenylamino)-1-deoxy-D-ribulose 5-phosphate + H+ → 1-C-(indol-3-yl)glycerol 3-phosphate + CO2 + H2O in the cytosol. Indole-3-glycerol-phosphate synthase (EC 4.1.1.48), no gene assigned.
- 1-C-(indol-3-yl)glycerol 3-phosphate + L-serine → glyceraldehyde 3-phosphate + H2O + L-tryptophan in the cytosol. Tryptophan synthase (indoleglycerol phosphate) (EC 4.2.1.20), no gene assigned.
- L-glutamate + keto-phenylpyruvate → 2-oxoglutarate + L-phenylalanine in the cytosol. Phenylalanine transaminase (EC 2.6.1.1, 2.6.1.5, 2.6.1.57), no gene assigned.
- 3-(4-hydroxyphenyl)pyruvate + L-glutamate → 2-oxoglutarate + L-tyrosine in the cytosol. Tyrosine transaminase (EC 2.6.1.1, 2.6.1.5, 2.6.1.57), no gene assigned.
- chorismate → prephenate in the cytosol. Chorismate mutase (EC 5.4.99.5), no gene assigned.
- NADP(+) + prephenate → 3-(4-hydroxyphenyl)pyruvate + CO2 + NADPH in the cytosol. Prephenate dehydrogenase  NADP (EC 1.3.1.13), no gene assigned.
- H+ + prephenate → CO2 + H2O + keto-phenylpyruvate in the cytosol. Prephenate dehydratase (EC 4.2.1.51, 4.2.1.91), no gene assigned.
- D-erythrose 4-phosphate + H2O + phosphoenolpyruvate → 7-phospho-2-dehydro-3-deoxy-D-arabino-heptonic acid + phosphate in the cytosol. 3-deoxy-D-arabino-heptulosonate 7-phosphate synthetase (EC 2.5.1.54), no gene assigned.
- 7-phospho-2-dehydro-3-deoxy-D-arabino-heptonic acid → 3-dehydroquinate + phosphate in the cytosol. 3-dehydroquinate synthase (EC 4.2.3.4), no gene assigned.
- 3-dehydroquinate → 3-dehydroshikimate + H2O in the cytosol. 3-dehydroquinate dehydratase, irreversible (EC 4.2.1.10), no gene assigned.
- ATP + shikimate → ADP + H+ + 3-phosphoshikimic acid in the cytosol. Shikimate kinase (EC 2.7.1.71), no gene assigned.